One subsystem of AGORA2 Escherichia coli DEC10B, a genome-scale metabolic model of Escherichia coli DEC10B, version 2.01: 45 reactions and 75 genes.

1. 1-Pyrroline-4-hydroxy-2-carboxylate aminohydrolase (decyclizing), EC 3.5.4.22
   1-Pyrroline-4-hydroxy-2-carboxylate + H2O + H+ <-> 2,5-Dioxopentanoate + Ammonium  (cytosol)
   Genes: BE88_RS03745

2. 5-deoxyadenosine nuclosidase
   5-Deoxyadenosine + H2O -> 5-deoxyribose + Adenine  (cytosol)

3. Trans-aconitate methyltransferase, EC 2.1.1.144
   trans-Aconitate + S-Adenosyl-L-methionine -> E-3-carboxy-2-pentenedioate 6-methyl ester + S-Adenosyl-L-homocysteine  (cytosol)
   Genes: WP_072097594.1 or BE88_RS12485

4. S-Adenosyl-L-methionine:[myelin-basic-protein]-arginine N-omega methyltransferase
   S-Adenosyl-L-methionine + [Myeline basic protein] L-arginine <-> S-Adenosyl-L-homocysteine + H+ + [Myeline basic protein] N(omega)-methyl-L-arginine  (cytosol)
   Genes: WP_000096053.1

5. acetylornithine transaminase, EC 2.6.1.11
   N(2)-acetyl-L-ornithine + 2-Oxoglutarate <-> 2-acetamido-5-oxopentanoate + L-glutamate  (cytosol)
   Genes: 868181.3.842_7.peg

6. glutamate 5-kinase, EC 2.7.2.11
   ATP + L-glutamate -> ADP + L-Glutamate 5-phosphate  (cytosol)
   Genes: 868181.3.579.peg

7. Glutamate-5-semialdehyde dehydrogenase, reversible, EC 1.2.1.41
   L-Glutamate 5-phosphate + H+ + NADPH <-> L-Glutamate 5-semialdehyde + NADP+ + phosphate  (cytosol)
   Genes: 868181.3.580.peg

8. ornithine transacetylase, EC 2.3.1.35
   N(2)-acetyl-L-ornithine + L-glutamate <-> N-acetyl-L-glutamate(2-) + Ornithine  (cytosol)
   Genes: 868181.3.841.peg

9. acetylglutamate kinase, EC 2.7.2.8
   N-acetyl-L-glutamate(2-) + ATP -> N-acetyl-L-gamma-glutamyl phosphate(3-) + ADP  (cytosol)
   Genes: (WP_001362445.1 or BE88_RS04250) or (BE88_RS04250 or WP_001362445.1)

10. L-Arginine:glycine amidinotransferase
   4-Aminobutanoate + L-arginine <-> 4-Guanidinobutanoate + Ornithine  (cytosol)
   Genes: BE88_RS18750 or BE88_RS04190 or BE88_RS01435 or WP_000130189.1 or BE88_RS06650

11. 4-Guanidinobutanoate amidinohydrolase
   4-Guanidinobutanoate + H2O <-> 4-Aminobutanoate + Urea  (cytosol)
   Genes: BE88_RS03325 or WP_001299008.1

12. urease, EC 3.5.1.5
   H2O + 2 H+ + Urea -> CO2 + 2 Ammonium  (cytosol)
   Genes: (BE88_RS08250 and BE88_RS08240 and BE88_RS08245) or (BE88_RS08235 and (BE88_RS08255 or WP_000966485.1) and (BE88_RS08265 or WP_001021388.1) and (WP_001142971.1 or BE88_RS08260))

13. Adenosylmethionine Decarboxylase, EC 4.1.1.50
   S-Adenosyl-L-methionine + H+ -> S-Adenosylmethioninamine + CO2  (cytosol)
   Genes: BE88_RS02015

14. allophanate hydrolase, EC 3.5.1.54
   Allophanate + H2O + 3 H+ -> 2 CO2 + 2 Ammonium  (cytosol)
   Genes: BE88_RS05570 and BE88_RS05565

15. amidase, EC 3.5.1.4
   4-Guanidinobutanamide + H2O -> 4-Guanidinobutanoate + Ammonium  (cytosol)
   Genes: BE88_RS02635

16. amidase, EC 3.5.1.4
   H2O + 2-Phenylacetamide -> Ammonium + phenylacetate  (cytosol)
   Genes: BE88_RS02635

17. amidase, EC 3.5.1.4
   Acetamide + H2O -> Acetate + Ammonium  (cytosol)
   Genes: BE88_RS02635

18. amidase, EC 3.5.1.4
   Acrylamide + H2O -> acrylate + Ammonium  (cytosol)
   Genes: BE88_RS02635

19. arginine decarboxylase, EC 4.1.1.19
   L-arginine + H+ -> agmatinium(2+) + CO2  (cytosol)
   Genes: BE88_RS27885 or BE88_RS21780 or (WP_001295380.1 or WP_001307519.1)

20. agmatinase, EC 3.5.3.11
   agmatinium(2+) + H2O -> Putrescine + Urea  (cytosol)
   Genes: BE88_RS21770 or WP_001334702.1

21. Spermidine:putrescine 4-aminobutyltransferase
   Putrescine + Spermidine <-> trimethylenediaminium + Homospermidine  (cytosol)
   Genes: WP_001341952.1 or BE88_RS24445

22. Putrescine:putrescine 4-aminobutyltransferase (ammonia-forming)
   2 Putrescine <-> Homospermidine + Ammonium  (cytosol)
   Genes: WP_001341952.1 or BE88_RS24445

23. Putrescine Transaminase, EC 2.6.1.29
   2-Oxoglutarate + Putrescine -> 4-Aminobutanal + L-glutamate  (cytosol)
   Genes: WP_001297164.1 or BE88_RS22555

24. Arginine racemase
   L-arginine <-> D-arginine  (cytosol)
   Genes: BE88_RS17970 or BE88_RS25100

25. Arginine succinyltransferase, EC 2.3.1.109
   L-arginine + Succinyl-CoA -> CoA + H+ + N2-Succinyl-L-arginine  (cytosol)
   Genes: BE88_RS13770 or WP_000989414.1

26. Succinylarginine dihydrolase, EC 2.6.1.69
   2 H2O + 2 H+ + N2-Succinyl-L-arginine -> CO2 + 2 Ammonium + N2-Succinyl-L-ornithine  (cytosol)
   Genes: BE88_RS13760 or WP_000995005.1

27. Succinylornithine transaminase, EC 2.6.1.81
   2-Oxoglutarate + N2-Succinyl-L-ornithine -> L-glutamate + N2-Succinyl-L-glutamate 5-semialdehyde  (cytosol)
   Genes: BE88_RS13775

28. Succinylglutamic semialdehyde dehydrogenase, EC 1.2.1.71
   H2O + NAD+ + N2-Succinyl-L-glutamate 5-semialdehyde -> 2 H+ + NADH + N2-Succinyl-L-glutamate  (cytosol)
   Genes: BE88_RS13765

29. Succinylglutamate desuccinylase, EC 3.5.1.96
   H2O + N2-Succinyl-L-glutamate -> L-glutamate + Succinate  (cytosol)
   Genes: (BE88_RS13755 or WP_000368506.1) or (WP_000368506.1 or BE88_RS13755)

30. Carbamate kinase
   ATP + CO2 + Ammonium -> ADP + Carbamoyl phosphate + 2 H+  (cytosol)
   Genes: BE88_RS04415 or BE88_RS03235 or WP_000855357.1 or WP_000661649.1

31. N-acetylornithine carbamoyltransferase, EC 2.1.3.9
   N(2)-acetyl-L-ornithine + Carbamoyl phosphate -> N-Acetyl-L-citrulline + phosphate  (cytosol)
   Genes: WP_000087263.1 or BE88_RS21720 or BE88_RS18755 or WP_000098614.1

32. Creatinine iminohydrolase
   creatinine + H2O + H+ <-> N-Methylhydantoin + Ammonium  (cytosol)
   Genes: WP_001176295.1 or BE88_RS11180

33. L-Erythro-4-Hydroxyglutamate:2-Oxoglutarate Aminotransferase, EC 2.6.1.1
   2-Oxoglutarate + erythro-4-hydroxy-L-glutamate(1-) -> 4-hydroxy-2-oxoglutarate(2-) + L-glutamate  (cytosol)
   Genes: BE88_RS07455

34. 2-dehydro-3-deoxy-phosphogluconate aldolase, EC 4.1.2.14
   4-hydroxy-2-oxoglutarate(2-) <-> glyoxylate + Pyruvate  (cytosol)
   Genes: (BE88_RS14550 and (BE88_RS21730 or BE88_RS14550)) or (BE88_RS14550 or BE88_RS21730)

35. gamma-glutamyl-gamma aminobutyric acid dehydrogenase, EC 1.2.1.-
   gamma-glutamyl-gamma-butyraldehyde + H2O + NADP+ <-> gamma-glutamyl-gamma aminobutyric acid + 2 H+ + NADPH  (cytosol)
   Genes: BE88_RS11315 or (WP_000799956.1 or WP_001289165.1 or BE88_RS24165)

36. Gamma-glutamyl-gamma aminobutyric acid dehydrogenase, NAD, EC 1.2.1.-
   gamma-glutamyl-gamma-butyraldehyde + H2O + NAD+ <-> gamma-glutamyl-gamma aminobutyric acid + 2 H+ + NADH  (cytosol)
   Genes: BE88_RS11315 or (WP_000799956.1 or BE88_RS24165 or WP_001289165.1)

37. methylthioadenosine nucleosidase, EC 3.2.2.16
   5-Methylthioadenosine + H2O -> 5-Methylthio-D-ribose + Adenine  (cytosol)
   Genes: BE88_RS02215 and BE88_RS02215

38. L-ProlineNADP+ 5-oxidoreductase, EC 1.5.1.2
   NADP+ + L-proline <-> 1-Pyrroline-5-carboxylate + 2 H+ + NADPH  (cytosol)
   Genes: WP_001295331.1 or BE88_RS03600

39. L-ProlineNAD+ 5-Oxidoreductase, EC 1.5.1.2, 1.5.99.8
   NAD+ + L-proline -> 1-Pyrroline-5-carboxylate + 2 H+ + NADH  (cytosol)
   Genes: WP_001295331.1 or BE88_RS03600

40. Proline Dehydrogenase, EC 1.5.-.-, 1.5.99.8
   FAD + L-proline -> 1-Pyrroline-5-carboxylate + FADH2 + H+  (cytosol)
   Genes: BE88_RS08120

41. Proline dehydrogenase (trans-4-Hydroxy-L-proline), EC 1.5.99.8
   trans-4-hydroxy-L-proline + FAD <-> L-1-Pyrroline-3-hydroxy-5-carboxylate + FADH2 + H+  (cytosol)
   Genes: BE88_RS08120

42. Glutathionylspermidine amidase, EC 3.5.1.78
   Glutathionylspermidine + H2O -> Reduced glutathione + Spermidine  (cytosol)
   Genes: BE88_RS22105

43. Glutathionylspermidine synthetase, EC 6.3.1.8
   ATP + Reduced glutathione + Spermidine -> ADP + Glutathionylspermidine + H+ + phosphate  (cytosol)
   Genes: BE88_RS22105

44. Spermidine acetyltransferase, EC 2.3.1.57
   Acetyl-CoA + Spermidine -> N(1)-acetylspermidinium(2+) + CoA + H+  (cytosol)
   Genes: BE88_RS12920 or WP_001138576.1

45. Spermidine acetyltransferase (N8), EC 2.3.1.57, 2.6.1.29
   Acetyl-CoA + Spermidine -> CoA + H+ + N(8)-acetylspermidinium(2+)  (cytosol)
   Genes: WP_001138576.1 or BE88_RS12920

Subsystem: Arginine and proline metabolism